Path2Models BMID000000140584: genome-scale metabolic model of Clostridium botulinum BKT015925
Generated automatically from KEGG and MetaCyc with the SuBliMinaL Toolbox for the Path2Models project (PMID 24180668). The file also holds 1434 placeholder transport steps without genes, one for each metabolite, which are not listed.

The model has 1415 reactions, 2805 metabolites and 18921 genes. Metabolites by compartment: intracellular 1386, extracellular 1386, biomass 33.
The model assigns no subsystems; reactions are grouped by the KEGG pathway of their KEGG reaction, so a group may be only a fragment of its pathway. Arrows are two-way because the pipeline did not curate directions.

Subsystems (reactions, genes):
- Reactions with no subsystem: 572, 12364
- Purine metabolism: 84, 94
- Pyrimidine metabolism: 78, 75
- Porphyrin and chlorophyll metabolism: 47, 575
- Amino sugar and nucleotide sugar metabolism: 43, 75
- Fatty acid biosynthesis: 43, 13
- Glycolysis / Gluconeogenesis: 34, 46
- Arginine and proline metabolism: 32, 29
- Cysteine and methionine metabolism: 32, 36
- Pyruvate metabolism: 29, 44
- Glycerophospholipid metabolism: 28, 31
- One carbon pool by folate: 27, 20
- Glycine, serine and threonine metabolism: 26, 172
- Galactose metabolism: 26, 27
- Aminoacyl-tRNA biosynthesis: 26, 49
- Pentose phosphate pathway: 25, 35
- Phenylalanine, tyrosine and tryptophan biosynthesis: 25, 24
- Methane metabolism: 24, 43
- Carbon fixation pathways in prokaryotes: 24, 44
- Glyoxylate and dicarboxylate metabolism: 24, 2894
- Butanoate metabolism: 23, 33
- Alanine, aspartate and glutamate metabolism: 22, 39
- Carbon fixation in photosynthetic organisms: 20, 30
- Pantothenate and CoA biosynthesis: 20, 2893
- Fructose and mannose metabolism: 18, 33
- Starch and sucrose metabolism: 18, 29
- Terpenoid backbone biosynthesis: 17, 2895
- Lysine biosynthesis: 17, 25
- Nicotinate and nicotinamide metabolism: 17, 15
- Biotin metabolism: 16, 15
- Peptidoglycan biosynthesis: 15, 22
- Thiamine metabolism: 14, 17
- Citrate cycle (TCA cycle): 13, 2888
- Glycerolipid metabolism: 13, 24
- Propanoate metabolism: 12, 27
- Histidine metabolism: 11, 6
- Folate biosynthesis: 11, 5
- Valine, leucine and isoleucine degradation: 10, 9
- Riboflavin metabolism: 10, 10
- Inositol phosphate metabolism: 9, 12
- Fatty acid degradation: 8, 11
- Phenylalanine metabolism: 8, 12
- Pentose and glucuronate interconversions: 7, 14
- Biosynthesis of unsaturated fatty acids: 7, 5
- Benzoate degradation: 7, 10
- Valine, leucine and isoleucine biosynthesis: 7, 4
- Aminobenzoate degradation: 7, 4
- D-Glutamine and D-glutamate metabolism: 6, 16
- Tyrosine metabolism: 6, 5
- Glutathione metabolism: 6, 3
- Lysine degradation: 5, 9
- beta-Alanine metabolism: 5, 7
- Nitrogen metabolism: 5, 9
- Sulfur metabolism: 5, 9
- Tropane, piperidine and pyridine alkaloid biosynthesis: 5, 5
- Selenocompound metabolism: 4, 4
- Fatty acid elongation: 3, 4
- Tryptophan metabolism: 3, 7
- Cyanoamino acid metabolism: 3, 8
- Glucosinolate biosynthesis: 3, 4
- Taurine and hypotaurine metabolism: 3, 9
- Streptomycin biosynthesis: 3, 4
- Polycyclic aromatic hydrocarbon degradation: 3, 1
- Ascorbate and aldarate metabolism: 2, 5
- Novobiocin biosynthesis: 2, 4
- Isoquinoline alkaloid biosynthesis: 2, 2
- Dioxin degradation: 2, 3
- D-Alanine metabolism: 2, 5
- Chloroalkane and chloroalkene degradation: 2, 2
- Primary bile acid biosynthesis: 2, 1
- Ether lipid metabolism: 2, 2
- Synthesis and degradation of ketone bodies: 1, 3
- Ubiquinone and other terpenoid-quinone biosynthesis: 1, 2
- Caprolactam degradation: 1, 2
- Xylene degradation: 1, 3
- Butirosin and neomycin biosynthesis: 1, 1
- Tetracycline biosynthesis: 1, 5
- Aflatoxin biosynthesis: 1, 5
- Zeatin biosynthesis: 1, 1
- Biosynthesis of ansamycins: 1, 2
- Styrene degradation: 1, 2
- Phosphonate and phosphinate metabolism: 1, 1
- Bisphenol degradation: 1, 1
- Nitrotoluene degradation: 1, 1
- Benzoxazinoid biosynthesis: 1, 0
- alpha-Linolenic acid metabolism: 1, 1
- Arachidonic acid metabolism: 1, 1
- Penicillin and cephalosporin biosynthesis: 1, 1

Biomass reaction BIOMASS_REACTION: glycine + L-tyrosine zwitterion + L-aspartate(1-) + L-lysinium(1+) + L-threonine zwitterion + L-isoleucine zwitterion + L-leucine zwitterion + L-valine zwitterion + L-argininium(1+) + L-asparagine zwitterion + glutamate(1-) + L-glutamine zwitterion + L-proline + L-histidine zwitterion + L-alanine zwitterion + L-serine + L-cysteine zwitterion + L-methionine zwitterion + L-phenylalanine + L-tryptophan zwitterion + AMP + GMP(3-) + CMP + UMP(2-) + dAMP + dGMP(2-) + dCMP(2-) + dTMP + glycogen + ATP => ADP + phosphate + biomass